# Biosynthesis of nucleotide sugars - Marisediminicola antarctica
KEGG pathway mant01250
Organism: Marisediminicola antarctica (Prokaryotes > Bacteria > Actinomycetota > Marisediminicola)
Genes are placed on KEGG's reference pathway by orthology. The organism may not use every step.
Class: Pathway map

## UDP-MurNAc biosynthesis, Fru-6P => UDP-MurNAc (module M00995, complete in this genome)
Step 1: D-Fructose 6-phosphate => D-Glucosamine 6-phosphate. L-Glutamine + D-Fructose 6-phosphate <=> L-Glutamate + D-Glucosamine 6-phosphate (R00768, EC 2.6.1.16). Catalysed by glutamine---fructose-6-phosphate transaminase (isomerizing): BHD05_04845.
Step 2: D-Glucosamine 6-phosphate => alpha-D-Glucosamine 1-phosphate. alpha-D-Glucosamine 1-phosphate <=> D-Glucosamine 6-phosphate (R02060, EC 5.4.2.10). Catalysed by phosphoglucosamine mutase: BHD05_04835.
Step 3: alpha-D-Glucosamine 1-phosphate => N-Acetyl-alpha-D-glucosamine 1-phosphate. Acetyl-CoA + alpha-D-Glucosamine 1-phosphate <=> CoA + N-Acetyl-alpha-D-glucosamine 1-phosphate (R05332, EC 2.3.1.157). Catalysed by bifunctional UDP-N-acetylglucosamine pyrophosphorylase / glucosamine-1-phosphate N-acetyltransferase: BHD05_06260.
Step 4: N-Acetyl-alpha-D-glucosamine 1-phosphate => UDP-N-acetyl-alpha-D-glucosamine. UTP + N-Acetyl-alpha-D-glucosamine 1-phosphate <=> Diphosphate + UDP-N-acetyl-alpha-D-glucosamine (R00416, EC 2.7.7.23). Catalysed by bifunctional UDP-N-acetylglucosamine pyrophosphorylase / glucosamine-1-phosphate N-acetyltransferase: BHD05_06260.
Step 5: UDP-N-acetyl-alpha-D-glucosamine => UDP-N-acetyl-3-(1-carboxyvinyl)-D-glucosamine. Phosphoenolpyruvate + UDP-N-acetyl-alpha-D-glucosamine <=> UDP-N-acetyl-3-(1-carboxyvinyl)-D-glucosamine + Orthophosphate (R00660, EC 2.5.1.7). Catalysed by UDP-N-acetylglucosamine 1-carboxyvinyltransferase: BHD05_14775.
Step 6: UDP-N-acetyl-3-(1-carboxyvinyl)-D-glucosamine => UDP-N-acetylmuramate. UDP-N-acetylmuramate + NAD+ <=> UDP-N-acetyl-3-(1-carboxyvinyl)-D-glucosamine + NADH + H+ (R03191, EC 1.3.1.98). Catalysed by UDP-N-acetylmuramate dehydrogenase: BHD05_00745. Alternatively: UDP-N-acetylmuramate + NADP+ <=> UDP-N-acetyl-3-(1-carboxyvinyl)-D-glucosamine + NADPH + H+ (R03192, EC 1.3.1.98). Catalysed by UDP-N-acetylmuramate dehydrogenase: BHD05_00745.

## UDP-Glc biosynthesis, Glc => UDP-Glc (module M00549, complete in this genome)
Step 1: alpha-D-Glucose => alpha-D-Glucose 6-phosphate. ATP + alpha-D-Glucose <=> ADP + alpha-D-Glucose 6-phosphate (R01786, EC 2.7.1.2). Catalysed by glucokinase: BHD05_13705; glucokinase: BHD05_11670. Alternatively: Polyphosphate + alpha-D-Glucose <=> Polyphosphate + alpha-D-Glucose 6-phosphate (R02189, EC 2.7.1.63). Catalysed by polyphosphate glucokinase: BHD05_09895.
Step 2: alpha-D-Glucose 6-phosphate => D-Glucose 1-phosphate. D-Glucose 1-phosphate <=> alpha-D-Glucose 6-phosphate (R00959, EC 5.4.2.2). Catalysed by phosphoglucomutase: BHD05_01090.
Step 3: D-Glucose 1-phosphate => UDP-glucose. UTP + D-Glucose 1-phosphate <=> Diphosphate + UDP-glucose (R00289, EC 2.7.7.9). Catalysed by UTP--glucose-1-phosphate uridylyltransferase: BHD05_05765.

## dTDP-L-Rha biosynthesis, Glc-1P => dTDP-L-Rha (module M00793, complete in this genome)
Step 1: D-Glucose 1-phosphate => dTDP-glucose. dTTP + D-Glucose 1-phosphate <=> Diphosphate + dTDP-glucose (R02328, EC 2.7.7.24). Catalysed by glucose-1-phosphate thymidylyltransferase: BHD05_15525.
Step 2: dTDP-glucose => dTDP-4-oxo-6-deoxy-D-glucose. dTDP-glucose <=> dTDP-4-oxo-6-deoxy-D-glucose + H2O (R06513, EC 4.2.1.46). Catalysed by dTDP-glucose 4,6-dehydratase: BHD05_15535.
Step 3: dTDP-4-oxo-6-deoxy-D-glucose <=> dTDP-4-dehydro-beta-L-rhamnose (R06514, EC 5.1.3.13). Catalysed by dTDP-4-dehydrorhamnose 3,5-epimerase: BHD05_15530.
Step 4: dTDP-4-dehydro-beta-L-rhamnose => dTDP-L-rhamnose. dTDP-L-rhamnose + NADP+ <=> dTDP-4-dehydro-beta-L-rhamnose + NADPH + H+ (R02777, EC 1.1.1.133). Catalysed by dTDP-4-dehydrorhamnose reductase: BHD05_15540.

## UDP-L-FucNAc biosynthesis, UDP-GlcNAc => UDP-L-FucNAc (module M00923, complete in this genome)
Step 1: UDP-N-acetyl-alpha-D-glucosamine => UDP-2-acetamido-2,6-dideoxy-beta-L-arabino-hexos-4-ulose. UDP-N-acetyl-alpha-D-glucosamine <=> UDP-2-acetamido-2,6-dideoxy-beta-L-arabino-hexos-4-ulose + H2O (R09697, EC 4.2.1.115). Catalysed by UDP-N-acetylglucosamine 4,6-dehydratase: BHD05_03275.
Step 2: UDP-2-acetamido-2,6-dideoxy-beta-L-arabino-hexos-4-ulose <=> UDP-2-acetamido-2,6-dideoxy-beta-L-lyxo-4-hexulose (R12553, EC 1.1.1.367). Catalysed by UDP-2-acetamido-2,6-beta-L-arabino-hexul-4-ose reductase: BHD05_03280.
Step 3: UDP-2-acetamido-2,6-dideoxy-beta-L-lyxo-4-hexulose => UDP-2-acetamido-2,6-dideoxy-beta-L-talose. UDP-2-acetamido-2,6-dideoxy-beta-L-lyxo-4-hexulose + NADPH + H+ <=> UDP-2-acetamido-2,6-dideoxy-beta-L-talose + NADP+ (R12552, EC 1.1.1.367). Catalysed by UDP-2-acetamido-2,6-beta-L-arabino-hexul-4-ose reductase: BHD05_03280.
Step 4: UDP-2-acetamido-2,6-dideoxy-beta-L-talose <=> UDP-N-acetyl-beta-L-fucosamine (R10676, EC 5.1.3.28). Catalysed by UDP-N-acetyl-L-fucosamine synthase: BHD05_03285.

## GDP-Man biosynthesis, Fru-6P => GDP-Man (module M01000, complete in this genome)
Step 1: D-Fructose 6-phosphate <=> D-Mannose 6-phosphate. D-Mannose 6-phosphate <=> D-Fructose 6-phosphate (R00772, EC 5.3.1.8). Catalysed by mannose-6-phosphate isomerase: BHD05_15345.
Step 2: D-Mannose 6-phosphate <=> D-Mannose 1-phosphate (R01818, EC 5.4.2.8). Catalysed by phosphomannomutase: BHD05_00085, BHD05_15305.
Step 3: D-Mannose 1-phosphate => GDP-mannose. GTP + D-Mannose 1-phosphate <=> Diphosphate + GDP-mannose (R00885, EC 2.7.7.13). Catalysed by mannose-1-phosphate guanylyltransferase: BHD05_00170.

## UDP-Gal biosynthesis, Gal => UDP-Gal (module M00554, complete in this genome)
Step 1: alpha-D-Galactose => alpha-D-Galactose 1-phosphate. ATP + alpha-D-Galactose <=> ADP + alpha-D-Galactose 1-phosphate (R01092, EC 2.7.1.6). Catalysed by galactokinase: BHD05_05210.
Step 2: alpha-D-Galactose 1-phosphate => UDP-alpha-D-galactose. UDP-glucose + alpha-D-Galactose 1-phosphate <=> D-Glucose 1-phosphate + UDP-alpha-D-galactose (R00955, EC 2.7.7.12). Catalysed by UDPglucose--hexose-1-phosphate uridylyltransferase: BHD05_05215.

## GDP-L-Fuc biosynthesis, GDP-Man => GDP-L-Fuc (module M01016, complete in this genome)
Step 1: GDP-mannose => GDP-4-dehydro-6-deoxy-D-mannose. GDP-mannose <=> GDP-4-dehydro-6-deoxy-D-mannose + H2O (R00888, EC 4.2.1.47). Catalysed by GDPmannose 4,6-dehydratase: BHD05_03210, BHD05_15365.
Step 2: GDP-4-dehydro-6-deoxy-D-mannose => GDP-L-fucose. GDP-L-fucose + NADP+ <=> GDP-4-dehydro-6-deoxy-D-mannose + NADPH + H+ (R05692, EC 1.1.1.271). Catalysed by GDP-L-fucose synthase: BHD05_03205.

## UDP-Galf biosynthesis, UDP-Glc => UDP-Galf (module M01004, complete in this genome)
Step 1: UDP-glucose <=> UDP-alpha-D-galactose (R00291, EC 5.1.3.2). Catalysed by UDP-glucose 4-epimerase: BHD05_15335, BHD05_15485.
Step 2: UDP-alpha-D-galactose <=> UDP-alpha-D-galactofuranose (R00505, EC 5.4.99.9). Catalysed by UDP-galactopyranose mutase: BHD05_15505.

## Further reactions
UDP-2-acetamido-3-amino-2,3-dideoxy-alpha-D-glucuronate => UDP-2,3-diacetamido-2,3-dideoxy-alpha-D-glucuronate. Acetyl-CoA + UDP-2-acetamido-3-amino-2,3-dideoxy-alpha-D-glucuronate <=> CoA + UDP-2,3-diacetamido-2,3-dideoxy-alpha-D-glucuronate (R10100, EC 2.3.1.201). Catalysed by UDP-2-acetamido-3-amino-2,3-dideoxy-glucuronate N-acetyltransferase: BHD05_15460.
UDP-glucose => UDP-glucuronate. UDP-glucose + H2O + 2 NAD+ <=> UDP-glucuronate + 2 NADH + 2 H+ (R00286, EC 1.1.1.22). Catalysed by UDPglucose 6-dehydrogenase: BHD05_00005, BHD05_09945.
UDP-N-acetyl-alpha-D-glucosamine <=> UDP-N-acetyl-D-mannosamine (R00420, EC 5.1.3.14). Catalysed by UDP-N-acetylglucosamine 2-epimerase (non-hydrolysing): BHD05_15405.
D-Glucose 1-phosphate => ADP-glucose. ATP + D-Glucose 1-phosphate <=> Diphosphate + ADP-glucose (R00948, EC 2.7.7.27). Catalysed by glucose-1-phosphate adenylyltransferase: BHD05_10760.
dTDP-6-deoxy-beta-L-talose <=> dTDP-L-rhamnose (R10279, EC 5.1.3.25). Catalysed by dTDP-L-rhamnose 4-epimerase: BHD05_06205.
alpha-D-Glucose 6-phosphate <=> D-Fructose 6-phosphate (R13199, EC 5.3.1.9). Catalysed by glucose-6-phosphate isomerase: BHD05_02790, BHD05_10680.
UDP-L-arabinose <=> UDP-L-arabinofuranose (R09009, EC 5.4.99.9). Catalysed by UDP-galactopyranose mutase: BHD05_15505.

## Modules complete in this genome
UDP-Glc biosynthesis, Glc => UDP-Glc (M00549)
UDP-Gal biosynthesis, Gal => UDP-Gal (M00554)
dTDP-L-Rha biosynthesis, Glc-1P => dTDP-L-Rha (M00793)
UDP-L-FucNAc biosynthesis, UDP-GlcNAc => UDP-L-FucNAc (M00923)
UDP-GlcNAc biosynthesis, prokaryotes, Fru-6P => UDP-GlcNAc (M00909)
UDP-MurNAc biosynthesis, Fru-6P => UDP-MurNAc (M00995)
GDP-L-Fuc biosynthesis, GDP-Man => GDP-L-Fuc (M01016)
UDP-Galf biosynthesis, UDP-Glc => UDP-Galf (M01004)
GDP-Man biosynthesis, Fru-6P => GDP-Man (M01000)
